# Degradation of aromatic compounds - Metarhizium robertsii
KEGG pathway maj01220
Organism: Metarhizium robertsii (Eukaryotes > Fungi > Ascomycetes > Sordariomycetes)
Projected from a reference pathway through KEGG orthologs, so not all of it need apply to this organism.
Class: Pathway map

Microorganisms are known to be capable of degrading diverse chemical substances including man-made chemicals in the environment that are mostly aromatic compounds. This diagram illustrates combination patterns of reaction modules for biodegradation of aromatic compounds, consisting of three main types of ring dihydroxylation modules, followed by meta- or ortho-cleavage modules, together with an optional preprocessing module for converting methyl group to carboxyl group on the aromatic ring.

Reactions
- Benzoate => 4-Hydroxybenzoate. Benzoate + [Reduced NADPH---hemoprotein reductase] + Oxygen <=> 4-Hydroxybenzoate + [Oxidized NADPH---hemoprotein reductase] + H2O (R01295, EC 1.14.14.92). Catalysed by benzoate 4-monooxygenase: MAA_04436, MAA_05461.
- 2-Carboxy-2,5-dihydro-5-oxofuran-2-acetate => 2-Oxo-2,3-dihydrofuran-5-acetate. 2-Carboxy-2,5-dihydro-5-oxofuran-2-acetate <=> 2-Oxo-2,3-dihydrofuran-5-acetate + CO2 (R03470, EC 4.1.1.44). Catalysed by 4-carboxymuconolactone decarboxylase: MAA_07787.
- Phenol => 4-Hydroxybenzoate. 4-Hydroxybenzoate <=> Phenol + CO2 (R01238, EC 4.1.1.61). Catalysed by flavin prenyltransferase: MAA_01632, MAA_06753.
- Cyclohexanone => epsilon-Caprolactone. Cyclohexanone + Oxygen + NADPH + H+ <=> epsilon-Caprolactone + NADP+ + H2O (R02231, EC 1.14.13.22). Catalysed by cyclohexanone monooxygenase: MAA_06594.
- epsilon-Caprolactone => 6-Hydroxyhexanoic acid. epsilon-Caprolactone + H2O <=> 6-Hydroxyhexanoic acid (R03751, EC 3.1.1.17). Catalysed by gluconolactonase: MAA_04963, MAA_07730.
- 6-Hydroxyhexanoic acid => Adipate semialdehyde. 6-Hydroxyhexanoic acid + NADP+ <=> Adipate semialdehyde + NADPH + H+ (R05231, EC 1.1.1.2). Catalysed by alcohol dehydrogenase (NADP+): MAA_09396, MAA_09669.
- 1-Hydroxymethylnaphthalene => 1-Naphthaldehyde. 1-Hydroxymethylnaphthalene + NAD+ <=> 1-Naphthaldehyde + NADH + H+ (R06917, EC 1.1.1.1). Catalysed by S-(hydroxymethyl)glutathione dehydrogenase / alcohol dehydrogenase: MAA_02901; alcohol dehydrogenase, propanol-preferring: MAA_01370, MAA_02629, MAA_10444.
- (2-Naphthyl)methanol => 2-Naphthaldehyde. (2-Naphthyl)methanol + NAD+ <=> 2-Naphthaldehyde + NADH + H+ (R06927, EC 1.1.1.1). Catalysed by S-(hydroxymethyl)glutathione dehydrogenase / alcohol dehydrogenase: MAA_02901; alcohol dehydrogenase, propanol-preferring: MAA_01370, MAA_02629, MAA_10444.
